Valine, leucine and isoleucine degradation - Escherichia coli O18:K1:H7 IHE3034 (ExPEC)
KEGG pathway eih00280
Organism: Escherichia coli O18:K1:H7 IHE3034 (ExPEC) (Prokaryotes > Bacteria > Enterobacteria > Escherichia)
Derived from the reference map by orthology, which does not show that the pathway is active here.
Class: Metabolism > Amino acid metabolism

Reactions:
  L-Leucine <=> 4-Methyl-2-oxopentanoate. L-Leucine + 2-Oxoglutarate <=> 4-Methyl-2-oxopentanoate + L-Glutamate (R01090, EC 2.6.1.42). Catalysed by branched-chain amino acid aminotransferase: ilvE (ECOK1_4217).
  Enzyme N6-(dihydrolipoyl)lysine => Enzyme N6-(lipoyl)lysine. Enzyme N6-(dihydrolipoyl)lysine + NAD+ <=> Enzyme N6-(lipoyl)lysine + NADH + H+ (R07618, EC 1.8.1.4). Catalysed by dihydrolipoyl dehydrogenase: lpdA (ECOK1_0118), lpdA (ECOK1_4549).
  (R)-Methylmalonyl-CoA <=> Succinyl-CoA (R00833, EC 5.4.99.2). Catalysed by methylmalonyl-CoA mutase: ECOK1_3304.
  2-Methylbut-2-enoyl-CoA => (2S,3S)-3-Hydroxy-2-methylbutanoyl-CoA. (2S,3S)-3-Hydroxy-2-methylbutanoyl-CoA <=> 2-Methylbut-2-enoyl-CoA + H2O (R04204, EC 4.2.1.17). Catalysed by 3-hydroxyacyl-CoA dehydrogenase / enoyl-CoA hydratase / 3-hydroxybutyryl-CoA epimerase: fadJ (ECOK1_2622); 3-hydroxyacyl-CoA dehydrogenase / enoyl-CoA hydratase / 3-hydroxybutyryl-CoA epimerase / enoyl-CoA isomerase: fadB (ECOK1_4315).
  (2S,3S)-3-Hydroxy-2-methylbutanoyl-CoA <=> 2-Methylacetoacetyl-CoA. (2S,3S)-3-Hydroxy-2-methylbutanoyl-CoA + NAD+ <=> 2-Methylacetoacetyl-CoA + NADH + H+ (R04203, EC 1.1.1.35). Catalysed by 3-hydroxyacyl-CoA dehydrogenase / enoyl-CoA hydratase / 3-hydroxybutyryl-CoA epimerase: fadJ; 3-hydroxyacyl-CoA dehydrogenase / enoyl-CoA hydratase / 3-hydroxybutyryl-CoA epimerase / enoyl-CoA isomerase: fadB.
  2-Methylacetoacetyl-CoA => Propanoyl-CoA + Acetyl-CoA. Propanoyl-CoA + Acetyl-CoA <=> CoA + 2-Methylacetoacetyl-CoA (R00927, EC 2.3.1.16). Catalysed by acetyl-CoA acyltransferase: fadI (ECOK1_2623), fadA (ECOK1_4314).
  Acetyl-CoA <=> Acetoacetyl-CoA. 2 Acetyl-CoA <=> CoA + Acetoacetyl-CoA (R00238, EC 2.3.1.16, 2.3.1.9). Catalysed by acetyl-CoA C-acetyltransferase: ECOK1_2459, ECOK1_3248; acetyl-CoA acyltransferase: fadI, fadA.
  2-Methylprop-2-enoyl-CoA => (S)-3-Hydroxyisobutyryl-CoA. 2-Methylprop-2-enoyl-CoA + H2O <=> (S)-3-Hydroxyisobutyryl-CoA (R04224, EC 4.2.1.17). Catalysed by 3-hydroxyacyl-CoA dehydrogenase / enoyl-CoA hydratase / 3-hydroxybutyryl-CoA epimerase: fadJ; 3-hydroxyacyl-CoA dehydrogenase / enoyl-CoA hydratase / 3-hydroxybutyryl-CoA epimerase / enoyl-CoA isomerase: fadB.
  3-Methylcrotonyl-CoA <=> 3-Hydroxyisovaleryl-CoA. 3-Hydroxyisovaleryl-CoA <=> 3-Methylcrotonyl-CoA + H2O (R04137, EC 4.2.1.17). Catalysed by 3-hydroxyacyl-CoA dehydrogenase / enoyl-CoA hydratase / 3-hydroxybutyryl-CoA epimerase: fadJ; 3-hydroxyacyl-CoA dehydrogenase / enoyl-CoA hydratase / 3-hydroxybutyryl-CoA epimerase / enoyl-CoA isomerase: fadB.
  L-Valine <=> 3-Methyl-2-oxobutanoic acid. L-Valine + 2-Oxoglutarate <=> 3-Methyl-2-oxobutanoic acid + L-Glutamate (R01214, EC 2.6.1.42). Catalysed by branched-chain amino acid aminotransferase: ilvE.
  L-Isoleucine <=> (S)-3-Methyl-2-oxopentanoic acid. L-Isoleucine + 2-Oxoglutarate <=> (S)-3-Methyl-2-oxopentanoic acid + L-Glutamate (R02199, EC 2.6.1.42). Catalysed by branched-chain amino acid aminotransferase: ilvE.
  L-3-Aminoisobutanoate <=> (S)-Methylmalonate semialdehyde. L-3-Aminoisobutanoate + 2-Oxoglutarate <=> (S)-Methylmalonate semialdehyde + L-Glutamate (R04188, EC 2.6.1.22). Catalysed by 4-aminobutyrate aminotransferase / (S)-3-amino-2-methylpropionate transaminase / 5-aminovalerate transaminase: gabT (ECOK1_3028).
